Organism: Bos taurus
Category: Metabolic

## Reactions
1. NADH + Dihydroxyacetone phosphate + Hydrogen Ion => NAD + Glycerol 3-phosphate; catalyst: Glycerol-3-phosphate dehydrogenase [NAD(+)], cytoplasmic (GPD1)
2. Palmityl-CoA + Glycerol 3-phosphate => Coenzyme A + LPA(16:0/0:0); catalyst: Dihydroxyacetone phosphate acyltransferase (GNPAT)
3. Transport: LPA(16:0/0:0) [Mitochondrial Outer Membrane] => LPA(16:0/0:0) [Endoplasmic Reticulum Membrane]
4. LPA(16:0/0:0) + Meadoyl-CoA => Coenzyme A + PA(16:0/20:3(5Z,8Z,11Z)); catalyst: 1-acyl-sn-glycerol-3-phosphate acyltransferase alpha (AGPAT1)
5. Water + PA(16:0/20:3(5Z,8Z,11Z)) => DG(16:0/20:3(5Z,8Z,11Z)/0:0) + Phosphate; catalyst: Lipin 1 (LPIN1)
6. Docosanoyl-CoA + DG(16:0/20:3(5Z,8Z,11Z)/0:0) => Coenzyme A + TG(16:0/20:3(5Z,8Z,11Z)/22:0); catalyst: Diacylglycerol O-acyltransferase 1 (DGAT1)

## Linked pathways
Glycolysis via Dihydroxyacetone phosphate

## Proteins
Glycerol-3-phosphate dehydrogenase [NAD(+)], cytoplasmic (GPD1, Q5EA88); Dihydroxyacetone phosphate acyltransferase (GNPAT, A4IF87); Lipin 1 (LPIN1, E1BPE8); Diacylglycerol O-acyltransferase 1 (DGAT1, Q8MK44); 1-acyl-sn-glycerol-3-phosphate acyltransferase alpha (AGPAT1, Q95JH2)

## Metabolites
Coenzyme A; DG(16:0/20:3(5Z,8Z,11Z)/0:0); Dihydroxyacetone phosphate; Docosanoyl-CoA; Glycerol 3-phosphate; Hydrogen Ion; LPA(16:0/0:0); Meadoyl-CoA; NAD; NADH; PA(16:0/20:3(5Z,8Z,11Z)); Palmityl-CoA; Phosphate; TG(16:0/20:3(5Z,8Z,11Z)/22:0); Water

## Summary
A triglyceride (TG, triacylglycerol, TAG, or triacylglyceride) is an ester derived from glycerol and three fatty acids. Triglycerides are the main constituents of body fat in humans and other animals, as well as vegetable fat. They are also present in the blood to enable the bidirectional transference of adipose fat and blood glucose from the liver, and are a major component of human skin oils (Wikipedia). De novo biosynthesis of triglycerides is also known as the phosphatidic acid pathway, and it is mainly associated with the liver and adipose tissue. All membrane-localized enzymes are coloured dark green in the image. First, dihydroxyacetone phosphate (or glycerone phosphate) from glycolysis is used by the cytosolic enzyme glycerol-3-phosphate dehydrogenase [NAD(+)] to synthesize sn-glycerol 3-phosphate. Second, the mitochondrial outer membrane enzyme glycerol-3-phosphate acyltransferase esterifies an acyl-group to the sn-1 position of sn-glycerol 3-phosphate to form 1-acyl-sn-glycerol 3-phosphate (lysophosphatidic acid or LPA). The next three steps are localized to the endoplasmic reticulum membrane. The enzyme 1-acyl-sn-glycerol-3-phosphate acyltransferase converts LPA into phosphatidic acid (1,2-diacyl-sn-glycerol 3-phosphate) by esterifying an acyl-group to the sn-2 position of the glycerol backbone. Next, magnesium-dependent phosphatidate phosphatase catalyzes the conversion of phosphatidic acid into diacylglycerol. Last, the enzyme diacylglycerol O-acyltransferase synthesizes triacylglycerol from diacylglycerol and a fatty acyl-CoA.

Pathway: De Novo Triacylglycerol Biosynthesis TG(16:0/20:3(5Z,8Z,11Z)/22:0) (SMP0074122, PW075138)